Transport, periplasmatic in Salmonella enterica subsp enterica serovar Enteritidis str CDC 2010K 1543 (part 2 of 2)
Subsystem of AGORA2 Salmonella enterica subsp enterica serovar Enteritidis str CDC 2010K 1543, a genome-scale metabolic model of Salmonella enterica subsp enterica serovar Enteritidis str CDC 2010K 1543, version 2.01. It holds 406 reactions.

reaction | equation | compartment | EC | gene rule | PMID
Gly-Cys ABC transporter, periplasmatic | ATP [cytosol] + Gly-Cys [periplasm] + Water [cytosol] -> ADP [cytosol] + Gly-Cys [cytosol] + proton [cytosol] + hydrogenphosphate [cytosol] | several | - | - | -
Glycerol diffusion extracellular to periplasm | Glycerol [extracellular space] <-> Glycerol [periplasm] | several | - | - | -
Glycerol Transport via Channel, periplasmatic | Glycerol [cytosol] <-> Glycerol [periplasm] | several | - | - | -
Glycyl-L-glutamine diffusion extracellular to periplasm | Glycyl-L-glutamine [extracellular space] <-> Glycyl-L-glutamine [periplasm] | several | - | - | -
Glycyl-L-glutamine transport via ABC system, periplasmatic | ATP [cytosol] + Glycyl-L-glutamine [periplasm] + Water [cytosol] -> ADP [cytosol] + Glycyl-L-glutamine [cytosol] + proton [cytosol] + hydrogenphosphate [cytosol] | several | - | - | -
Glycyl-L-glutamate diffusion extracellular to periplasm | Glycyl-L-glutamate [extracellular space] <-> Glycyl-L-glutamate [periplasm] | several | - | - | -
Glycyl-L-glutamate transport via ABC system, periplasmatic | ATP [cytosol] + Glycyl-L-glutamate [periplasm] + Water [cytosol] -> ADP [cytosol] + Glycyl-L-glutamate [cytosol] + proton [cytosol] + hydrogenphosphate [cytosol] | several | - | - | -
Glycylleucine diffusion extracellular to periplasm | Glycylleucine [extracellular space] <-> Glycylleucine [periplasm] | several | - | - | -
Transport of Glycylleucine by the Apical Pept1 Amino Acid Transporters, periplasmatic | Glycylleucine [periplasm] + proton [periplasm] -> Glycylleucine [cytosol] + proton [cytosol] | several | - | - | -
Glycyl-L-methionine diffusion extracellular to periplasm | Glycyl-L-methionine [extracellular space] <-> Glycyl-L-methionine [periplasm] | several | - | - | -
Glycyl-L-methionine transport via ABC system, periplasmatic | ATP [cytosol] + Glycyl-L-methionine [periplasm] + Water [cytosol] -> ADP [cytosol] + Glycyl-L-methionine [cytosol] + proton [cytosol] + hydrogenphosphate [cytosol] | several | - | - | -
Glycylphenylalanine diffusion extracellular to periplasm | Glycylphenylalanine [extracellular space] <-> Glycylphenylalanine [periplasm] | several | - | - | -
Glycyl-L-phenylalanine transport via ABC system, periplasmatic | ATP [cytosol] + Glycylphenylalanine [periplasm] + Water [cytosol] -> ADP [cytosol] + Glycylphenylalanine [cytosol] + proton [cytosol] + hydrogenphosphate [cytosol] | several | - | - | -
Glycylproline diffusion extracellular to periplasm | Glycylproline [extracellular space] <-> Glycylproline [periplasm] | several | - | - | -
Glycyl-L-proline transport via ABC system, periplasmatic | ATP [cytosol] + Glycylproline [periplasm] + Water [cytosol] -> ADP [cytosol] + Glycylproline [cytosol] + proton [cytosol] + hydrogenphosphate [cytosol] | several | - | - | -
Glycyl-L-tyrosine diffusion extracellular to periplasm | Glycyl-L-tyrosine [extracellular space] <-> Glycyl-L-tyrosine [periplasm] | several | - | - | -
Glycyl-L-tyrosine transport via ABC system, periplasmatic | ATP [cytosol] + Glycyl-L-tyrosine [periplasm] + Water [cytosol] -> ADP [cytosol] + Glycyl-L-tyrosine [cytosol] + proton [cytosol] + hydrogenphosphate [cytosol] | several | - | - | -
Glycine diffusion extracellular to periplasm | Glycine [extracellular space] <-> Glycine [periplasm] | several | - | - | -
Glycine Reversible Transport via Proton Symport, periplasmatic | Glycine [periplasm] + proton [periplasm] <-> Glycine [cytosol] + proton [cytosol] | several | - | - | -
Water diffusion extracellular to periplasm | Water [extracellular space] <-> Water [periplasm] | several | - | - | -
H2O Transport via Diffusion, periplasmatic | Water [periplasm] <-> Water [cytosol] | several | - | - | -
Hydrogen sulfide diffusion extracellular to periplasm | Hydrogen sulfide [extracellular space] <-> Hydrogen sulfide [periplasm] | several | - | - | -
h2s transport (diffusion), periplasmatic | Hydrogen sulfide [periplasm] <-> Hydrogen sulfide [cytosol] | several | - | - | -
Hexadecanoate (n-C16:0) diffusion extracellular to periplasm | Hexadecanoate (n-C16:0) [extracellular space] <-> Hexadecanoate (n-C16:0) [periplasm] | several | - | - | -
Hexadecanoate transport via proton symport, periplasmatic | proton [periplasm] + Hexadecanoate (n-C16:0) [periplasm] -> proton [cytosol] + Hexadecanoate (n-C16:0) [cytosol] | several | - | - | -
Mercury (Hg+2) ABC transporter, periplasmatic | ATP [cytosol] + Water [cytosol] + Hg2+ [cytosol] -> ADP [cytosol] + proton [cytosol] + Hg2+ [periplasm] + hydrogenphosphate [cytosol] | several | - | - | -
Hg2+ diffusion extracellular to periplasm | Hg2+ [extracellular space] <-> Hg2+ [periplasm] | several | - | - | -
L-histidine diffusion extracellular to periplasm | L-histidine [extracellular space] <-> L-histidine [periplasm] | several | - | - | -
Transport of L-Histidine by Y+ Transporter, periplasmatic | L-histidine [cytosol] <-> L-histidine [periplasm] | several | - | - | -
L-histidine transport via ABC system, periplasmatic | ATP [cytosol] + Water [cytosol] + L-histidine [periplasm] -> ADP [cytosol] + proton [cytosol] + L-histidine [cytosol] + hydrogenphosphate [cytosol] | several | 3.6.3.21 | - | -
L histidine transport in via proton symport, periplasmatic | proton [periplasm] + L-histidine [periplasm] -> proton [cytosol] + L-histidine [cytosol] | several | - | - | -
Hypoxanthine diffusion extracellular to periplasm | Hypoxanthine [extracellular space] <-> Hypoxanthine [periplasm] | several | - | - | -
Hypoxanthine Transport, periplasmatic | Hypoxanthine [periplasm] <-> Hypoxanthine [cytosol] | several | - | - | -
proton diffusion extracellular to periplasm | proton [extracellular space] <-> proton [periplasm] | several | - | - | -
L-Idonate diffusion extracellular to periplasm | L-Idonate [extracellular space] <-> L-Idonate [periplasm] | several | - | - | -
L-idonate transport via proton symport, reversible, periplasmatic | proton [periplasm] + L-Idonate [periplasm] <-> proton [cytosol] + L-Idonate [cytosol] | several | 3.6.3 | - | -
L-isoleucine diffusion extracellular to periplasm | L-isoleucine [extracellular space] <-> L-isoleucine [periplasm] | several | - | - | -
L-isoleucine transport via ABC system, periplasmatic | ATP [cytosol] + Water [cytosol] + L-isoleucine [periplasm] -> ADP [cytosol] + proton [cytosol] + L-isoleucine [cytosol] + hydrogenphosphate [cytosol] | several | - | - | -
L-isoleucine reversible transport via proton symport, periplasmatic | proton [periplasm] + L-isoleucine [periplasm] <-> proton [cytosol] + L-isoleucine [cytosol] | several | - | - | -
Isoniazid diffusion extracellular to periplasm | Isoniazid [extracellular space] <-> Isoniazid [periplasm] | several | - | - | -
Isoniazid permease, periplasmatic | Isoniazid [periplasm] <-> Isoniazid [cytosol] | several | - | - | -
potassium diffusion extracellular to periplasm | potassium [extracellular space] <-> potassium [periplasm] | several | - | - | -
potassium transport via uniport reversible (facilitated diffusion), periplasmatic | potassium [periplasm] <-> potassium [cytosol] | several | - | - | -
potassium proton antiporter irreversible, periplasmatic | proton [periplasm] + potassium [cytosol] -> proton [cytosol] + potassium [periplasm] | several | - | - | -
D-lactate diffusion extracellular to periplasm | D-lactate [extracellular space] <-> D-lactate [periplasm] | several | - | - | -
D-Lactate Transport via Proton Symport, periplasmatic | proton [periplasm] + D-lactate [periplasm] <-> proton [cytosol] + D-lactate [cytosol] | several | - | - | -
L-lactate diffusion extracellular to periplasm | L-lactate [extracellular space] <-> L-lactate [periplasm] | several | - | - | -
L-Lactate Reversible Transport via Proton Symport, periplasmatic | proton [periplasm] + L-lactate [periplasm] <-> proton [cytosol] + L-lactate [cytosol] | several | - | - | -
L-leucine diffusion extracellular to periplasm | L-leucine [extracellular space] <-> L-leucine [periplasm] | several | - | - | -
L-leucine transport via ABC system, periplasmatic | ATP [cytosol] + Water [cytosol] + L-leucine [periplasm] -> ADP [cytosol] + proton [cytosol] + L-leucine [cytosol] + hydrogenphosphate [cytosol] | several | - | - | -
L-leucine reversible transport via proton symport, periplasmatic | proton [periplasm] + L-leucine [periplasm] <-> proton [cytosol] + L-leucine [cytosol] | several | - | - | -
Maltohexaose diffusion extracellular to periplasm | Maltohexaose [extracellular space] <-> Maltohexaose [periplasm] | several | - | - | -
maltohexaose transport via ABC system, periplasmatic | ATP [cytosol] + Water [cytosol] + Maltohexaose [periplasm] -> ADP [cytosol] + proton [cytosol] + Maltohexaose [cytosol] + hydrogenphosphate [cytosol] | several | - | - | -
maltotriose diffusion extracellular to periplasm | maltotriose [extracellular space] <-> maltotriose [periplasm] | several | - | - | -
Maltotriose transport via ABC system, periplasmatic | ATP [cytosol] + Water [cytosol] + maltotriose [periplasm] -> ADP [cytosol] + proton [cytosol] + maltotriose [cytosol] + hydrogenphosphate [cytosol] | several | 3.6.3 | - | -
Maltose diffusion extracellular to periplasm | Maltose [extracellular space] <-> Maltose [periplasm] | several | - | - | -
maltose transport via ABC system, periplasmatic | ATP [cytosol] + Water [cytosol] + Maltose [periplasm] -> ADP [cytosol] + proton [cytosol] + Maltose [cytosol] + hydrogenphosphate [cytosol] | several | 3.6.3.19 | - | -
maltose transport via PEP:Pyr PTS, periplasmatic | Maltose [periplasm] + Phosphoenolpyruvate [cytosol] -> Maltose 6-phosphate [cytosol] + Pyruvate [cytosol] | several | - | - | -
(S)-malate(2-) diffusion extracellular to periplasm | L-malate [extracellular space] <-> L-malate [periplasm] | several | - | - | -
na1[c]/malate symporter, periplasmatic | L-malate [periplasm] + Sodium [periplasm] <-> L-malate [cytosol] + Sodium [cytosol] | several | - | - | -
L-malate reversible transport via proton symport, periplasmatic | proton [periplasm] + L-malate [periplasm] <-> proton [cytosol] + L-malate [cytosol] | several | - | - | -
Malate transport via proton symport (2 H), periplasmatic | 2 proton [periplasm] + L-malate [periplasm] -> 2 proton [cytosol] + L-malate [cytosol] | several | - | - | -
D-Mannose 6-phosphate diffusion extracellular to periplasm | D-Mannose 6-phosphate [extracellular space] <-> D-Mannose 6-phosphate [periplasm] | several | - | - | -
Mannose-6-phosphate transport via phosphate antiport, periplasmatic | D-Mannose 6-phosphate [periplasm] + 2 hydrogenphosphate [cytosol] -> D-Mannose 6-phosphate [cytosol] + 2 hydrogenphosphate [periplasm] | several | - | - | -
mannotriose (beta-1,4) diffusion extracellular to periplasm | mannotriose (beta-1,4) [extracellular space] <-> mannotriose (beta-1,4) [periplasm] | several | - | - | -
mannotriose transport via ABC transporter, periplasmatic | ATP [cytosol] + Water [cytosol] + mannotriose (beta-1,4) [periplasm] -> ADP [cytosol] + proton [cytosol] + mannotriose (beta-1,4) [cytosol] + hydrogenphosphate [cytosol] | several | - | - | -
D-Mannose diffusion extracellular to periplasm | D-Mannose [extracellular space] <-> D-Mannose [periplasm] | several | - | - | -
mannose transport via ABC transporter, periplasmatic | ATP [cytosol] + Water [cytosol] + D-Mannose [periplasm] -> ADP [cytosol] + proton [cytosol] + D-Mannose [cytosol] + hydrogenphosphate [cytosol] | several | - | - | -
D-mannose transport via PEP:Pyr PTS, periplasmatic | D-Mannose [periplasm] + Phosphoenolpyruvate [cytosol] -> D-Mannose 6-phosphate [cytosol] + Pyruvate [cytosol] | several | - | - | -
Melibiose diffusion extracellular to periplasm | Melibiose [extracellular space] <-> Melibiose [periplasm] | several | - | - | -
melibiose transport via ABC system (import), periplasmatic | ATP [cytosol] + Water [cytosol] + Melibiose [periplasm] -> ADP [cytosol] + proton [cytosol] + Melibiose [cytosol] + hydrogenphosphate [cytosol] | several | - | - | -
Melibiose transport in via symport, reversible, periplasmatic | proton [periplasm] + Melibiose [periplasm] <-> proton [cytosol] + Melibiose [cytosol] | several | - | - | -
methanol diffusion extracellular to periplasm | methanol [extracellular space] <-> methanol [periplasm] | several | - | - | -
Methanol Diffusion, periplasmatic | methanol [periplasm] <-> methanol [cytosol] | several | - | - | -
L-methionyl-L-alanine diffusion extracellular to periplasm | L-methionyl-L-alanine [extracellular space] <-> L-methionyl-L-alanine [periplasm] | several | - | - | -
L-methionyl-L-alanine transport via ABC system, periplasmatic | ATP [cytosol] + Water [cytosol] + L-methionyl-L-alanine [periplasm] -> ADP [cytosol] + proton [cytosol] + L-methionyl-L-alanine [cytosol] + hydrogenphosphate [cytosol] | several | - | - | -
L-methionine-R-sulfoxide diffusion extracellular to periplasm | L-methionine-R-sulfoxide [extracellular space] <-> L-methionine-R-sulfoxide [periplasm] | several | - | - | -
L-methionine R-oxide transport via ABC system, periplasmatic | ATP [cytosol] + Water [cytosol] + L-methionine-R-sulfoxide [periplasm] -> ADP [cytosol] + proton [cytosol] + L-methionine-R-sulfoxide [cytosol] + hydrogenphosphate [cytosol] | several | - | - | -
L-Methionine Sulfoxide diffusion extracellular to periplasm | L-Methionine Sulfoxide [extracellular space] <-> L-Methionine Sulfoxide [periplasm] | several | - | - | -
L-methionine S-oxide transport via ABC system, periplasmatic | ATP [cytosol] + Water [cytosol] + L-Methionine Sulfoxide [periplasm] -> ADP [cytosol] + proton [cytosol] + L-Methionine Sulfoxide [cytosol] + hydrogenphosphate [cytosol] | several | - | - | -
D-Methionine diffusion extracellular to periplasm | D-Methionine [extracellular space] <-> D-Methionine [periplasm] | several | - | - | -
D-methionine transport via ABC system, periplasmatic | ATP [cytosol] + Water [cytosol] + D-Methionine [periplasm] -> ADP [cytosol] + proton [cytosol] + D-Methionine [cytosol] + hydrogenphosphate [cytosol] | several | - | - | -
L-methionine diffusion extracellular to periplasm | L-methionine [extracellular space] <-> L-methionine [periplasm] | several | - | - | -
L-methionine transport via ABC system, periplasmatic | ATP [cytosol] + Water [cytosol] + L-methionine [periplasm] -> ADP [cytosol] + proton [cytosol] + L-methionine [cytosol] + hydrogenphosphate [cytosol] | several | - | - | -
magnesium diffusion extracellular to periplasm | magnesium [extracellular space] <-> magnesium [periplasm] | several | - | - | -
magnesium transport via ABC system, periplasmatic | ATP [cytosol] + Water [cytosol] + magnesium [periplasm] -> ADP [cytosol] + proton [cytosol] + magnesium [cytosol] + hydrogenphosphate [cytosol] | several | - | - | -
magnesium transport in/out via permease (no H+), periplasmatic | magnesium [cytosol] <-> magnesium [periplasm] | several | - | - | -
Menaquinone Secretion/ Uptake (Menaquinone 8), periplasmatic | Menaquinone 8 [cytosol] <-> Menaquinone 8 [periplasm] | several | - | - | -
Menaquinone 8 diffusion extracellular to periplasm | Menaquinone 8 [extracellular space] <-> Menaquinone 8 [periplasm] | several | - | - | -
Mn2+ diffusion extracellular to periplasm | Mn2+ [extracellular space] <-> Mn2+ [periplasm] | several | - | - | -
manganese transport via ABC system, periplasmatic | ATP [cytosol] + Water [cytosol] + Mn2+ [periplasm] -> ADP [cytosol] + proton [cytosol] + Mn2+ [cytosol] + hydrogenphosphate [cytosol] | several | - | - | -
manganese transport in via proton symport, periplasmatic | proton [periplasm] + Mn2+ [periplasm] -> proton [cytosol] + Mn2+ [cytosol] | several | - | - | -
D-Mannitol diffusion extracellular to periplasm | D-Mannitol [extracellular space] <-> D-Mannitol [periplasm] | several | - | - | -
mannitol transport via PEP:Pyr PTS, periplasmatic | D-Mannitol [periplasm] + Phosphoenolpyruvate [cytosol] -> D-Mannitol 1-phosphate [cytosol] + Pyruvate [cytosol] | several | - | - | -
Sodium diffusion extracellular to periplasm | Sodium [extracellular space] <-> Sodium [periplasm] | several | - | - | -
sodium transport out via proton antiport, periplasmatic | proton [periplasm] + Sodium [cytosol] -> proton [cytosol] + Sodium [periplasm] | several | - | - | -
Nitrosochloramphenicol diffusion extracellular to periplasm | Nitrosochloramphenicol [extracellular space] <-> Nitrosochloramphenicol [periplasm] | several | - | - | -
Transport of Ammonium ion, periplasmatic | Ammonium [periplasm] <-> Ammonium [cytosol] | several | - | - | -
Ammonium diffusion extracellular to periplasm | Ammonium [extracellular space] <-> Ammonium [periplasm] | several | - | - | -
nickel diffusion extracellular to periplasm | nickel [extracellular space] <-> nickel [periplasm] | several | - | - | -
nickel transport via ABC system, periplasmatic | ATP [cytosol] + Water [cytosol] + nickel [periplasm] -> ADP [cytosol] + proton [cytosol] + nickel [cytosol] + hydrogenphosphate [cytosol] | several | - | - | -
NMN diffusion extracellular to periplasm | NMN [extracellular space] <-> NMN [periplasm] | several | - | - | -
NMN permease, periplasmatic | NMN [periplasm] -> NMN [cytosol] | several | - | - | -
Nitrite diffusion extracellular to periplasm | Nitrite [extracellular space] <-> Nitrite [periplasm] | several | - | - | -
nitrite transport in via proton symport, irreversible, periplasmatic | proton [periplasm] + Nitrite [periplasm] -> proton [cytosol] + Nitrite [cytosol] | several | - | - | -
nitrate transport in via nitrite antiport, periplasmatic | Nitrite [cytosol] + Nitrate [periplasm] -> Nitrite [periplasm] + Nitrate [cytosol] | several | - | - | -
Nitrate diffusion extracellular to periplasm | Nitrate [extracellular space] <-> Nitrate [periplasm] | several | - | - | -
nitrate transport in via proton symport, periplasmatic | proton [periplasm] + Nitrate [periplasm] -> proton [cytosol] + Nitrate [cytosol] | several | - | - | -
Nitrazepam, Benzalin, Neozepam diffusion extracellular to periplasm | Nitrazepam, Benzalin, Neozepam [extracellular space] <-> Nitrazepam, Benzalin, Neozepam [periplasm] | several | - | - | -
O2 transport in via diffusion, periplasmatic | O2 [periplasm] -> O2 [cytosol] | several | - | - | -
O2 diffusion extracellular to periplasm | O2 [extracellular space] <-> O2 [periplasm] | several | - | - | -
Oxaloacetate diffusion extracellular to periplasm | Oxaloacetate [extracellular space] <-> Oxaloacetate [periplasm] | several | 5.3.2.2 | - | -
Oxaloacetate transport in via proton symport reversible, periplasmatic | proton [periplasm] + Oxaloacetate [periplasm] <-> proton [cytosol] + Oxaloacetate [cytosol] | several | - | - | -
octadecanoate (n-C18:0) diffusion extracellular to periplasm | octadecanoate (n-C18:0) [extracellular space] <-> octadecanoate (n-C18:0) [periplasm] | several | - | - | -
Octadecanoate transport via proton symport, periplasmatic | proton [periplasm] + octadecanoate (n-C18:0) [periplasm] -> proton [cytosol] + octadecanoate (n-C18:0) [cytosol] | several | - | - | -
Oxalate secretion by diffusion, periplasmatic | oxalate(2-) [cytosol] -> oxalate(2-) [periplasm] | several | - | - | -
oxalate(2-) diffusion extracellular to periplasm | oxalate(2-) [extracellular space] <-> oxalate(2-) [periplasm] | several | - | - | -
Lead diffusion extracellular to periplasm | Lead [extracellular space] <-> Lead [periplasm] | several | - | - | -
Lead (Pb+2) ABC transporter, periplasmatic | ATP [cytosol] + Water [cytosol] + Lead [cytosol] -> ADP [cytosol] + proton [cytosol] + Lead [periplasm] + hydrogenphosphate [cytosol] | several | - | - | -
p-Cresol diffusion extracellular to periplasm | p-Cresol [extracellular space] <-> p-Cresol [periplasm] | several | - | - | -
p-cresol transport via proton symport, periplasmatic | proton [periplasm] + p-Cresol [periplasm] <-> proton [cytosol] + p-Cresol [cytosol] | several | - | - | -
Protoheme diffusion extracellular to periplasm | Protoheme [extracellular space] <-> Protoheme [periplasm] | several | - | - | -
Heme transport via ABC system, periplasmatic | ATP [cytosol] + Water [cytosol] + Protoheme [periplasm] -> ADP [cytosol] + proton [cytosol] + Protoheme [cytosol] + hydrogenphosphate [cytosol] | several | - | - | -
L-phenylalanine diffusion extracellular to periplasm | L-phenylalanine [extracellular space] <-> L-phenylalanine [periplasm] | several | - | - | -
L-phenylalanine transport via proton symport, periplasmatic | proton [periplasm] + L-phenylalanine [periplasm] -> proton [cytosol] + L-phenylalanine [cytosol] | several | - | - | -
Transport of L-Phenylalanine  via Diffusion, periplasmatic | L-phenylalanine [periplasm] <-> L-phenylalanine [cytosol] | several | - | - | -
Pimelate diffusion extracellular to periplasm | Pimelate [extracellular space] <-> Pimelate [periplasm] | several | - | - | -
pimelate transport via diffusion, reversible, periplasmatic | Pimelate [periplasm] <-> Pimelate [cytosol] | several | - | - | -
phosphate transport via ABC system, periplasmatic | ATP [cytosol] + Water [cytosol] + hydrogenphosphate [periplasm] -> ADP [cytosol] + proton [cytosol] + 2 hydrogenphosphate [cytosol] | several | - | - | -
PIt6b irreversible, periplasmatic | proton [periplasm] + hydrogenphosphate [periplasm] -> proton [cytosol] + hydrogenphosphate [cytosol] | several | - | - | -
PIt7ir, periplasmatic | 3 Sodium [periplasm] + hydrogenphosphate [periplasm] -> 3 Sodium [cytosol] + hydrogenphosphate [cytosol] | several | - | - | -
hydrogenphosphate diffusion extracellular to periplasm | hydrogenphosphate [extracellular space] <-> hydrogenphosphate [periplasm] | several | - | - | -
(R)-Pantothenate diffusion extracellular to periplasm | (R)-Pantothenate [extracellular space] <-> (R)-Pantothenate [periplasm] | several | - | - | -
Pantothenate sodium symporter, periplasmatic | Sodium [periplasm] + (R)-Pantothenate [periplasm] -> Sodium [cytosol] + (R)-Pantothenate [cytosol] | several | - | - | -
Propionate transport via proton symport reversible, periplasmatic | proton [cytosol] + Propionate [cytosol] <-> proton [periplasm] + Propionate [periplasm] | several | - | - | -
propionate diffusion extracellular to periplasm | Propionate [extracellular space] <-> Propionate [periplasm] | several | - | - | -
Diphosphate export via proton symport, periplasmatic | proton [cytosol] + Diphosphate [cytosol] -> proton [periplasm] + Diphosphate [periplasm] | several | - | - | -
Diphosphate diffusion extracellular to periplasm | Diphosphate [extracellular space] <-> Diphosphate [periplasm] | several | - | - | -
Phenylpropanoate diffusion extracellular to periplasm | Phenylpropanoate [extracellular space] <-> Phenylpropanoate [periplasm] | several | - | - | -
3-phenylpropionate transport via proton symport, reversible, periplasmatic | proton [periplasm] + Phenylpropanoate [periplasm] <-> proton [cytosol] + Phenylpropanoate [cytosol] | several | - | - | -
L-proline diffusion extracellular to periplasm | L-proline [extracellular space] <-> L-proline [periplasm] | several | - | - | -
Transport of Proline via Pat4, periplasmatic | L-proline [periplasm] <-> L-proline [cytosol] | several | - | - | -
L-proline transport via ABC system, periplasmatic | ATP [cytosol] + Water [cytosol] + L-proline [periplasm] -> ADP [cytosol] + proton [cytosol] + hydrogenphosphate [cytosol] + L-proline [cytosol] | several | - | - | -
L proline transport in via proton symport, periplasmatic | proton [periplasm] + L-proline [periplasm] -> proton [cytosol] + L-proline [cytosol] | several | - | - | -
Na+/Proline-L Symporter, periplasmatic | Sodium [periplasm] + L-proline [periplasm] -> Sodium [cytosol] + L-proline [cytosol] | several | - | - | -
Putrescine diffusion extracellular to periplasm | Putrescine [extracellular space] <-> Putrescine [periplasm] | several | - | - | -
Putrescine-ABC transport, periplasmatic | ATP [cytosol] + Water [cytosol] + Putrescine [periplasm] -> ADP [cytosol] + proton [cytosol] + hydrogenphosphate [cytosol] + Putrescine [cytosol] | several | 3.6.3.31 | - | -
putrescine transport in via proton symport, periplasmatic | proton [periplasm] + Putrescine [periplasm] -> proton [cytosol] + Putrescine [cytosol] | several | - | - | -
pyruvate diffusion extracellular to periplasm | Pyruvate [extracellular space] <-> Pyruvate [periplasm] | several | - | - | -
Riboflavin diffusion extracellular to periplasm | Riboflavin [extracellular space] <-> Riboflavin [periplasm] | several | - | - | -
riboflavin transport in via proton symport reversible, periplasmatic | proton [periplasm] + Riboflavin [periplasm] <-> proton [cytosol] + Riboflavin [cytosol] | several | - | - | -
D-ribose diffusion extracellular to periplasm | D-ribose [extracellular space] <-> D-ribose [periplasm] | several | - | - | -
D-ribose transport via ABC system, periplasmatic | ATP [cytosol] + Water [cytosol] + D-ribose [periplasm] -> ADP [cytosol] + proton [cytosol] + hydrogenphosphate [cytosol] + D-ribose [cytosol] | several | 3.6.3.17 | - | -
D-ribose transport out via ABC system, periplasmatic | ATP [cytosol] + Water [cytosol] + D-ribose [cytosol] -> ADP [cytosol] + proton [cytosol] + hydrogenphosphate [cytosol] + D-ribose [periplasm] | several | - | - | -
L-Rhamnose diffusion extracellular to periplasm | L-Rhamnose [extracellular space] <-> L-Rhamnose [periplasm] | several | - | - | -
L-rhamnose transport via proton symport, periplasmatic | proton [periplasm] + L-Rhamnose [periplasm] <-> proton [cytosol] + L-Rhamnose [cytosol] | several | - | - | -
Salicin diffusion extracellular to periplasm | Salicin [extracellular space] <-> Salicin [periplasm] | several | - | - | -
salicin transport via PEP:Pyr PTS, periplasmatic | Phosphoenolpyruvate [cytosol] + Salicin [periplasm] -> Pyruvate [cytosol] + Salicin 6-phosphate [cytosol] | several | - | - | -
D-glucitol diffusion extracellular to periplasm | D-glucitol [extracellular space] <-> D-glucitol [periplasm] | several | - | - | -
D sorbitol transport via PEPPyr PTS, periplasmatic | Phosphoenolpyruvate [cytosol] + D-glucitol [periplasm] -> Pyruvate [cytosol] + D-Sorbitol 6-phosphate [cytosol] | several | - | - | -
D sorbitol transport in via proton symport, periplasmatic | proton [periplasm] + D-glucitol [periplasm] <-> proton [cytosol] + D-glucitol [cytosol] | several | - | - | -
selenite diffusion extracellular to periplasm | selenite [extracellular space] <-> selenite [periplasm] | several | - | - | -
selenate diffusion extracellular to periplasm | selenate [extracellular space] <-> selenate [periplasm] | several | - | - | -
D-serine diffusion extracellular to periplasm | D-serine [extracellular space] <-> D-serine [periplasm] | several | - | - | -
d_Serine transport via proton symport, periplasmatic | proton [periplasm] + D-serine [periplasm] <-> proton [cytosol] + D-serine [cytosol] | several | - | - | -
L-serine diffusion extracellular to periplasm | L-serine [extracellular space] <-> L-serine [periplasm] | several | - | - | -
Major Facilitator (Mfs) Tcdb:2.A.18.8.1, periplasmatic | proton [periplasm] + L-serine [periplasm] -> proton [cytosol] + L-serine [cytosol] | several | - | - | -
Major Facilitator (Mfs) Tcdb:2.A.1.44.1, periplasmatic | L-serine [periplasm] <-> L-serine [cytosol] | several | - | - | -
Siroheme diffusion extracellular to periplasm | Siroheme [extracellular space] <-> Siroheme [periplasm] | several | - | - | -
Siroheme transport via ABC system, periplasmatic | ATP [cytosol] + Water [cytosol] + Siroheme [periplasm] -> ADP [cytosol] + proton [cytosol] + hydrogenphosphate [cytosol] + Siroheme [cytosol] | several | - | - | -
sulfate diffusion extracellular to periplasm | sulfate [extracellular space] <-> sulfate [periplasm] | several | - | - | -
sulfate transport via ABC system, periplasmatic | ATP [cytosol] + Water [cytosol] + sulfate [periplasm] -> ADP [cytosol] + proton [cytosol] + hydrogenphosphate [cytosol] + sulfate [cytosol] | several | 3.6.3.25 | - | -
Spermidine diffusion extracellular to periplasm | Spermidine [extracellular space] <-> Spermidine [periplasm] | several | - | - | -
spermidine transport via ABC system, periplasmatic | ATP [cytosol] + Water [cytosol] + Spermidine [periplasm] -> ADP [cytosol] + proton [cytosol] + hydrogenphosphate [cytosol] + Spermidine [cytosol] | several | 3.6.3.31 | - | -
Sucrose diffusion extracellular to periplasm | Sucrose [extracellular space] <-> Sucrose [periplasm] | several | - | - | -
sucrose transport via PEP:Pyr PTS, periplasmatic | Phosphoenolpyruvate [cytosol] + Sucrose [periplasm] -> Pyruvate [cytosol] + Sucrose 6-phosphate [cytosol] | several | - | - | -
Thiamin diffusion extracellular to periplasm | Thiamin [extracellular space] <-> Thiamin [periplasm] | several | - | - | -
thiamine transport via ABC system, periplasmatic | ATP [cytosol] + Water [cytosol] + Thiamin [periplasm] -> ADP [cytosol] + proton [cytosol] + hydrogenphosphate [cytosol] + Thiamin [cytosol] | several | - | - | -
L-threonine diffusion extracellular to periplasm | L-threonine [extracellular space] <-> L-threonine [periplasm] | several | - | - | -
L-threonine reversible transport via proton symport, periplasmatic | proton [periplasm] + L-threonine [periplasm] <-> proton [cytosol] + L-threonine [cytosol] | several | - | - | -
Trimethylamine N-oxide diffusion extracellular to periplasm | Trimethylamine N-oxide [extracellular space] <-> Trimethylamine N-oxide [periplasm] | several | - | - | -
trimethylamine diffusion extracellular to periplasm | trimethylamine [extracellular space] <-> trimethylamine [periplasm] | several | - | - | -
Trehalose diffusion extracellular to periplasm | Trehalose [extracellular space] <-> Trehalose [periplasm] | several | - | - | -
trehalose transport via PEP:Pyr PTS, periplasmatic | Phosphoenolpyruvate [cytosol] + Trehalose [periplasm] -> Pyruvate [cytosol] + alpha,alpha-Trehalose 6-phosphate [cytosol] | several | 2.7.1.69 | - | -
L-tryptophan diffusion extracellular to periplasm | L-tryptophan [extracellular space] <-> L-tryptophan [periplasm] | several | - | - | -
L-tryptophan reversible transport via proton symport, periplasmatic | proton [periplasm] + L-tryptophan [periplasm] <-> proton [cytosol] + L-tryptophan [cytosol] | several | - | - | -
thiosulfate(2-) diffusion extracellular to periplasm | thiosulfate(2-) [extracellular space] <-> thiosulfate(2-) [periplasm] | several | - | - | -
thiosulfate transport via ABC system, periplasmatic | ATP [cytosol] + Water [cytosol] + thiosulfate(2-) [periplasm] -> ADP [cytosol] + proton [cytosol] + hydrogenphosphate [cytosol] + thiosulfate(2-) [cytosol] | several | 3.6.3.25 | - | -
tetradecanoate (n-C14:0) diffusion extracellular to periplasm | tetradecanoate (n-C14:0) [extracellular space] <-> tetradecanoate (n-C14:0) [periplasm] | several | - | - | -
Tetradecanoate transport via proton symport, periplasmatic | proton [periplasm] + tetradecanoate (n-C14:0) [periplasm] -> proton [cytosol] + tetradecanoate (n-C14:0) [cytosol] | several | - | - | -
L-tyrosine diffusion extracellular to periplasm | L-tyrosine [extracellular space] <-> L-tyrosine [periplasm] | several | - | - | -
L-tyrosine reversible transport via proton symport, periplasmatic | proton [periplasm] + L-tyrosine [periplasm] <-> proton [cytosol] + L-tyrosine [cytosol] | several | - | - | -
uracil diffusion extracellular to periplasm | uracil [extracellular space] <-> uracil [periplasm] | several | - | - | -
uracil transport in via proton symport, periplasmatic | proton [periplasm] + uracil [periplasm] -> proton [cytosol] + uracil [cytosol] | several | - | - | -
L-valine diffusion extracellular to periplasm | L-valine [extracellular space] <-> L-valine [periplasm] | several | - | - | -
L-valine transport via ABC system, periplasmatic | ATP [cytosol] + Water [cytosol] + L-valine [periplasm] -> ADP [cytosol] + proton [cytosol] + hydrogenphosphate [cytosol] + L-valine [cytosol] | several | - | - | -
L-valine reversible transport via proton symport, periplasmatic | proton [periplasm] + L-valine [periplasm] <-> proton [cytosol] + L-valine [cytosol] | several | - | - | -
Xanthine diffusion extracellular to periplasm | Xanthine [extracellular space] <-> Xanthine [periplasm] | several | - | - | -
xanthine transport in via proton symport, periplasmatic | proton [periplasm] + Xanthine [periplasm] -> proton [cytosol] + Xanthine [cytosol] | several | - | - | -
xanthosine diffusion extracellular to periplasm | xanthosine [extracellular space] <-> xanthosine [periplasm] | several | - | - | -
Xanthosine transport via proton symport (periplasm), periplasmatic | proton [periplasm] + xanthosine [periplasm] <-> proton [cytosol] + xanthosine [cytosol] | several | - | - | -
aldehydo-D-xylose diffusion extracellular to periplasm | aldehydo-D-xylose [extracellular space] <-> aldehydo-D-xylose [periplasm] | several | - | - | -
D-xylose transport via ABC system, periplasmatic | ATP [cytosol] + Water [cytosol] + aldehydo-D-xylose [periplasm] -> ADP [cytosol] + proton [cytosol] + hydrogenphosphate [cytosol] + aldehydo-D-xylose [cytosol] | several | - | - | -
D-Xylose Reversible Transport, periplasmatic | aldehydo-D-xylose [periplasm] <-> aldehydo-D-xylose [cytosol] | several | - | - | -
Zinc diffusion extracellular to periplasm | Zinc [extracellular space] <-> Zinc [periplasm] | several | - | - | -
zinc transport via ABC system, periplasmatic | ATP [cytosol] + Water [cytosol] + Zinc [periplasm] -> ADP [cytosol] + proton [cytosol] + hydrogenphosphate [cytosol] + Zinc [cytosol] | several | 3.6.3.5 | - | -